1280940.3 (emmamglass/Bacterial_Pathogens_GENRE_Database): Starch and sucrose metabolism
Organism: Mycoplasmoides pneumoniae M2592
3 reactions and 2 genes.
The model file names no subsystems; reactions are grouped by the subsystem or pathway that their identifiers have in BiGG, VMH, KEGG or MetaCyc, so a group may be only a fragment of its pathway.
The model names genes by KEGG entries, such as hol:HORIV_58920. These are probably homologs, not this organism's own genes.

- H2O -> beta-D-Xylose in the cytosol. D-xylose xylohydrolase (EC 3.2.1.37), encoded by hol:HORIV_58920.
- Maltose + Protein N-pros-phosphohistidine <-> maltose-6-phosphate + Protein histidine in the cytosol. Protein-N(pai)-phosphohistidine:sugar N(pai)-phosphotransferase (EC 2.7.1.69), encoded by sply:Q5A_010075.
- Amylose <-> Starch in the cytosol. 1,4-Alpha-D-Glucan:1,4-Alpha-D-Glucan 6-Alpha-D-(1,4-Alpha-D-Glucano)-Transferase (EC 2.4.1.18), no gene assigned.